Path2Models BMID000000141349: Toluene degradation
Organism: Clostridium acetobutylicum DSM 1731
8 reactions and 6 genes.
The model assigns no subsystems; reactions are grouped by the KEGG pathway of their KEGG reaction, so a group may be only a fragment of its pathway. Arrows are two-way because the pipeline did not curate directions.

- H(+) + 3-methyl-cis,cis-muconate <-> 4-carboxylatomethyl-4-methylbut-2-en-1,4-olide(1-) in the intracellular. 4-Methylmuconolactone lyase (decyclizing) (EC 5.5.1.1, 5.5.1.7), encoded by MetaCyc_GIVN_219_MONOMER. KEGG R05300.
- Cl(-) + 2-chloro-5-methyl-dienelactone <-> 3,5-dichloro-2-methyl-muconate in the intracellular. chloromuconate cycloisomerase (EC 5.5.1.7), encoded by MetaCyc_GIVN_219_MONOMER. KEGG R09221.
- H(+) + 3,5-dichloro-2-methyl-muconate <-> 3,5-dichloro-2-methyl-muconolactone in the intracellular. chloromuconate chloromuconate (EC 5.5.1.7), encoded by MetaCyc_GIVN_219_MONOMER. KEGG R09215.
- 2 H(+) + 3,5-dichloro-2-methyl-muconate <-> dioxygen + 4,6-dichloro-3-methylcatechol in the intracellular. R09214 (EC 1.13.11.-), no gene assigned. KEGG R09214.
- H(+) + NADH(2-) + 4,6-dichloro-3-methylcatechol <-> 2,4-dichlorotoluene dihydrodiol + NAD(+) in the intracellular. R09213 (EC 1.3.1.-), encoded by MetaCyc_GIVN_3698_MONOMER. KEGG R09213.
- H(+) + NADH(2-) + dioxygen + 2,4-dichlorotoluene <-> 2,4-dichlorotoluene dihydrodiol + NAD(+) in the intracellular. R09201 (EC 1.14.12.-), encoded by MetaCyc_GIVN_2525_MONOMER. KEGG R09201.
- H2O + (E)-2-benzylidenesuccinyl-CoA(5-) <-> 2-carboxymethyl-3-hydroxyphenylpropionyl-CoA in the intracellular. R05599 (EC 4.2.1.-), encoded by MetaCyc_GIVN_610_MONOMER or MetaCyc_GIVN_2085_MONOMER or MetaCyc_GIVN_2089_MONOMER. KEGG R05599.
- H2O + 2-chloro-5-methyl-dienelactone <-> H(+) + 2-chloro-5-methyl-maleylacetate in the intracellular. dienelactone hydrolase (EC 3.1.1.-, 3.1.1.45), no gene assigned. KEGG R09222.

Genes: MetaCyc_GIVN_219_MONOMER, MetaCyc_GIVN_610_MONOMER, MetaCyc_GIVN_2085_MONOMER, MetaCyc_GIVN_2089_MONOMER, MetaCyc_GIVN_2525_MONOMER, MetaCyc_GIVN_3698_MONOMER